One subsystem of MegaModel for ASV00155 from 3 GCFs (ModelSEED/ProjectNotebooks), a genome-scale metabolic model of an organism or community that the file does not name: 4 reactions and 3 genes.
The model file names no subsystems; reactions are grouped by the subsystem or pathway that their identifiers have in BiGG, VMH, KEGG or MetaCyc, so a group may be only a fragment of its pathway.

1. Methyltransferase, EC 2.1.1.-
   5 Methyltetrahydropteroyltri L glutamate + S-Adenosyl-L-homocysteine + H+ <-> S-Adenosyl-L-methionine + Tetrahydropteroyltri L glutamate  (cytosol)
   Genes: AW18_RS05605

2. S-adenosylhomocysteine nucleosidase reversible, EC 3.2.2.9
   S-Adenosyl-L-homocysteine + H2O <-> S-Ribosyl-L-homocysteine + Adenine  (cytosol)
   Genes: AW18_RS03025 and AW18_RS03025

3. 5 methyltetrahydropteroyltriglutamate homocysteine S methyltransferase, EC 2.1.1.14
   5 Methyltetrahydropteroyltri L glutamate + L-homocysteine -> L-methionine + Tetrahydropteroyltri L glutamate  (cytosol)
   Genes: AW18_RS05605

4. L-Serine Ammonia-Lyase Ec:4.3.1.17
   L-serine -> Ammonium + Pyruvate  (cytosol)
   Genes: AW18_RS06255 and AW18_RS06255

Genes: AW18_RS05605, AW18_RS03025, AW18_RS06255

Subsystem: Methionine and cysteine metabolism